Fatty Acid Degradation in Blautia obeum
Subsystem of 40520.94 (emmamglass/ProbioticsAndWomensHealth), a genome-scale metabolic model of Blautia obeum. It holds 6 reactions and 5 genes.
The model file names no subsystems; reactions are grouped by the subsystem or pathway that their identifiers have in BiGG, VMH, KEGG or MetaCyc, so a group may be only a fragment of its pathway.
Gene identifiers with a prefix, such as blab:EYS05_02125, appear to be sequence matches in KEGG and can belong to other species.

1. primary_alcohol:NAD+ oxidoreductase (rxn05871_c), EC 1.1.1.1, 1.1.1.71
   1-Alcohol + NAD ⇌ RCHO + NADH + H+  (cytosol)
   Genes: blab:EYS05_02125 or rob:CK5_15330 or rto:RTO_14110

2. Aldehyde:NAD+ oxidoreductase (rxn15053_c), EC 1.2.1.3, 1.2.1.5
   H2O + NAD + RCHO ⇌ Fatty acid + NADH + 2 H+  (cytosol)
   Genes: rum:CK1_37570

3. Butanoyl-CoA:oxygen 2-oxidoreductase (rxn31412_c), EC 1.3.3.6, 1.3.8.1, 1.3.99.-
   FAD + Butyryl-CoA ⇌ Crotonyl-CoA + FADH2  (cytosol)
   Genes: dalk:DSCA_58830

4. Lauroyl-CoA:(acceptor) 2,3-oxidoreductase (rxn31441_c), EC 1.3.3.6, 1.3.99.-, 1.3.99.13
   (2E)-Dodecenoyl-CoA + FADH2 → Lauroyl-CoA + FAD  (cytosol)
   Genes: dalk:DSCA_58830

5. Octanoyl-CoA:oxygen 2-oxidoreductase (rxn31439_c), EC 1.3.3.6, 1.3.99.-, 1.3.99.13
   (2E)-Octenoyl-CoA + FADH2 → Octanoyl-CoA + FAD  (cytosol)
   Genes: dalk:DSCA_58830

6. Decanoyl-CoA:(acceptor) 2,3-oxidoreductase (rxn31451_c), EC 1.3.3.6, 1.3.99.-, 1.3.99.13
   (2E)-Decenoyl-CoA + FADH2 → Decanoyl-CoA + FAD  (cytosol)
   Genes: dalk:DSCA_58830